One subsystem of output (mishakula-group/BioEMMA_article), a genome-scale metabolic model of an organism or community that the file does not name: 4 reactions and 2 genes.

1. UDPglucose 4-epimerase, EC 5.1.3.2
   UDP-glucose ⇌ UDP-galactose  (cytosol)
   Genes: BJKHBEAE_00644

2. UDP-D-galactopyranose furanomutase, EC 5.4.99.9
   UDP-galactose ⇌ UDP-D-galacto-1,4-furanose  (cytosol)
   Genes: BJKHBEAE_03268

3. UDP-N-acetyl-D-glucosamine 4-epimerase, EC 5.1.3.2
   UDP-N-acetylglucosamine ⇌ UDP-N-acetyl-D-galactosamine  (cytosol)
   Genes: BJKHBEAE_00644

4. dTDPglucose 4-epimerase, EC 5.1.3.2
   dTDPglucose ⇌ dTDP-galactose  (cytosol)
   Genes: BJKHBEAE_00644

Subsystem: mycolyl-arabinogalactan-peptidoglycan complex biosynthesis